Path2Models BMID000000141700: Toluene degradation
Organism: Lactobacillus amylovorus (strain GRL 1112)
1 reaction and 2 genes.
The model assigns no subsystems; reactions are grouped by the KEGG pathway of their KEGG reaction, so a group may be only a fragment of its pathway. Arrows are two-way because the pipeline did not curate directions.

1. Aromatic alcohol:NAD+ oxidoreductase, EC 1.1.1.1, 1.1.1.245, 1.1.1.90
   H(+) + NADH(2-) + benzaldehyde <=> benzyl alcohol + NAD(+)  (intracellular)
   Genes: LA2_04575 or MetaCyc_GI0Z_942_MONOMER